Path2Models BMID000000142750: Fructose and mannose metabolism
Organism: Mycoplasma pneumoniae (strain ATCC 15531 / NBRC 14401 / NCTC 10119 / FH)
12 reactions and 8 genes.
The model assigns no subsystems; reactions are grouped by the KEGG pathway of their KEGG reaction, so a group may be only a fragment of its pathway. Arrows are two-way because the pipeline did not curate directions.

reaction | equation | compartment | EC | gene rule | PMID
D-fructose-1,6-bisphosphate D-glyceraldehyde-3-phosphate-lyase (glycerone-phosphate-forming) | D-fructofuranose 1,6-bisphosphate(4-) <=> D-glyceraldehyde 3-phosphate + glycerone phosphate | intracellular | 4.1.2.13 | MPNE_0028 | -
D-glyceraldehyde-3-phosphate aldose-ketose-isomerase | glycerone phosphate <=> D-glyceraldehyde 3-phosphate | intracellular | 5.3.1.1 | MPNE_0734 | -
D-Fructose 1-phosphate D-glyceraldehyde-3-phosphate-lyase | D-glyceraldehyde + glycerone phosphate <=> D-fructofuranose 1-phosphate(2-) | intracellular | 4.1.2.13 | MPNE_0028 | -
Protein-N(pai)-phosphohistidine:sugar N(pai)-phosphotransferase | 2 H(+) + Protein histidine + D-fructofuranose 1-phosphate(2-) <=> beta-D-fructofuranose + Protein N(pi)-phospho-L-histidine | intracellular | 2.7.1.69 | MPNE_0088 | -
Protein-N(pai)-phosphohistidine:sugar N(pai)-phosphotransferase | 2 H(+) + Protein histidine + D-sorbitol-6-phosphate <=> D-mannitol + Protein N(pi)-phospho-L-histidine | intracellular | 2.7.1.69 | MPNE_0761 | -
ATP:D-fructose 1-phosphotransferase | H(+) + ADP + D-fructofuranose 1-phosphate(2-) <=> beta-D-fructofuranose + ATP | intracellular | 2.7.1.3 | MPNE_0088 | -
ATP:D-fructose-1-phosphate 6-phosphotransferase | H(+) + D-fructofuranose 1,6-bisphosphate(4-) + ADP <=> ATP + D-fructofuranose 1-phosphate(2-) | intracellular | 2.7.1.56 | MPNE_0089 | -
ATP:D-fructose-6-phosphate 1-phosphotransferase | H(+) + D-fructofuranose 1,6-bisphosphate(4-) + ADP <=> ATP + beta-D-fructofuranose 6-phosphate(2-) | intracellular | 2.7.1.11 | MPNE_0344 | -
D-Mannitol-1-phosphate:NAD+ 5-oxidoreductase | H(+) + NADH(2-) + beta-D-fructofuranose 6-phosphate(2-) <=> NAD(+) + D-sorbitol-6-phosphate | intracellular | 1.1.1.140, 1.1.1.17 | MPNE_0760 | -
D-Fructose-1,6-bisphosphate 1-phosphohydrolase | H2O + D-fructofuranose 1,6-bisphosphate(4-) <=> beta-D-fructofuranose 6-phosphate(2-) + phosphate | intracellular | 3.1.3.11 | MPNE_0344 | -
diphosphate:D-fructose-6-phosphate 1-phosphotransferase | H(+) + D-fructofuranose 1,6-bisphosphate(4-) + phosphate <=> diphosphate(3-) + beta-D-fructofuranose 6-phosphate(2-) | intracellular | 2.7.1.90 | MPNE_0344 | -
D-mannose 6-phosphate 1,6-phosphomutase | alpha-D-mannose 1-phosphate(2-) <=> D-mannopyranose 6-phosphate(2-) | intracellular | 5.4.2.8 | MPNE_0077 | -